Xenobiotic tolerance in an organism or community that the file does not name
Subsystem of SRR9274813.asm1 (Gibbons-Lab/2021_microbiome_course_data), a genome-scale metabolic model of an organism or community that the file does not name. It holds 10 reactions and 1 gene.
The model file names no subsystems; reactions are grouped by the subsystem or pathway that their identifiers have in BiGG, VMH, KEGG or MetaCyc, so a group may be only a fragment of its pathway.

1. TNT nitroreductase 4 Hydroxylamino 2 6 dinitrotoluene (TNTR1)
   H+ + 2 NADPH + 2 4 6 Trinitrotoluene → 4 Hydroxylamino 2 6 dinitrotoluene + H2O + 2 NADP+  (cytosol)
   Genes: k141_4_26

2. 2 4 6 dinitrotoluene meisenheimer dihydrideTNT derived hydroxylamines condensation (TNTHAC1)
   4 Hydroxylamino 2 6 dinitrotoluene + 2 4 6 trinitrotoluene Meisenheimer dihydride complex → N N bis 3 5 dinitrotolyl amine + H2O + Nitrite  (cytosol)
   Genes: none (spontaneous)

3. N N bis 3 5 dinitrotolyl  amine extrusion pump (DNTAep)
   N N bis 3 5 dinitrotolyl amine [cytosol] + H+ [periplasm] → N N bis 3 5 dinitrotolyl amine [extracellular space] + H+ [cytosol]

4. TNT nitroreductase 4 Hydroxylamino 2 6 dinitrotoluene (TNTR1x)
   H+ + 2 NADH + 2 4 6 Trinitrotoluene → 4 Hydroxylamino 2 6 dinitrotoluene + H2O + 2 NAD+  (cytosol)
   Genes: k141_4_26

5. TNT nitroreductase 2 Hydroxylamino 4 6 dinitrotoluene (TNTR2)
   H+ + 2 NADPH + 2 4 6 Trinitrotoluene → 2 Hydroxylamino 4 6 dinitrotoluene + H2O + 2 NADP+  (cytosol)
   Genes: k141_4_26

6. 2 4 6 dinitrotoluene meisenheimer dihydrideTNT derived hydroxylamines condensation (TNTHAC2)
   2 Hydroxylamino 4 6 dinitrotoluene + 2 4 6 trinitrotoluene Meisenheimer dihydride complex → N 2 methyl 3 5 dinitrophenyl 4 methyl 3 5 dinitroaniline + H2O + Nitrite  (cytosol)
   Genes: none (spontaneous)

7. N  2 methyl 3 5 dinitrophenyl  4 methyl 3 5 dinitroaniline extrusion pump (MDNTHAep)
   N 2 methyl 3 5 dinitrophenyl 4 methyl 3 5 dinitroaniline [cytosol] + H+ [periplasm] → N 2 methyl 3 5 dinitrophenyl 4 methyl 3 5 dinitroaniline [extracellular space] + H+ [cytosol]

8. TNT nitroreductase 2 Hydroxylamino 4 6 dinitrotoluene (TNTR2x)
   H+ + 2 NADH + 2 4 6 Trinitrotoluene → 2 Hydroxylamino 4 6 dinitrotoluene + H2O + 2 NAD+  (cytosol)
   Genes: k141_4_26

9. TNT nitroreductase Meisenheimer monohydride complex forming (TNTR3)
   H+ + NADPH + 2 2 4 6 Trinitrotoluene → NADP+ + 2 2 4 6 Trinitrotoluene Meisenheimer monohydride complex  (cytosol)
   Genes: k141_4_26

10. TNT nitroreductase Meisenheimer dihydride complex forming (TNTR4)
   H+ + NADPH + 2 2 4 6 Trinitrotoluene Meisenheimer monohydride complex → NADP+ + 2 2 4 6 trinitrotoluene Meisenheimer dihydride complex  (cytosol)
   Genes: k141_4_26